Tetrahydrobiopterin metabolism in Salmonella enterica subsp enterica serovar Agona str 49 E 09
Subsystem of AGORA2 Salmonella enterica subsp enterica serovar Agona str 49 E 09, a genome-scale metabolic model of Salmonella enterica subsp enterica serovar Agona str 49 E 09, version 2.01. It holds 3 reactions and 2 genes.

1. 6, 7-Dihydropteridine Reductase, EC 1.5.1.34
   6,7-dihydrobiopterin + H+ + NADH → NAD+ + 5,6,7,8-tetrahydrobiopterin  (cytosol)
   Genes: SA49_RS10765

2. GTP Cyclohydrolase I, EC 3.5.4.16
   GTP + H2O → 7,8-dihydroneopterin 3-triphosphate(4-) + Formate + H+  (cytosol)
   Genes: 1265625.3.292_1.peg

3. NADPH:6, 7-Dihydropteridine Oxidoreductase Ec:1.5.1.34
   6,7-dihydrobiopterin + H+ + NADPH → NADP+ + 5,6,7,8-tetrahydrobiopterin  (cytosol)
   Genes: SA49_RS10765

Genes: SA49_RS10765, 1265625.3.292_1.peg